Beta-alanine metabolism in Staphylococcus aureus M1188
Subsystem of AGORA2 Staphylococcus aureus M1188, a genome-scale metabolic model of Staphylococcus aureus M1188, version 2.01. It holds 4 reactions and 3 genes.

reaction | equation | compartment | EC | gene rule | PMID
ABUTD: Aminobutyraldehyde Dehydrogenase | 4-Aminobutanal + Water + Nicotinamide adenine dinucleotide => 4-Aminobutanoate + 2 proton + Nicotinamide adenine dinucleotide - reduced | cytosol | 1.2.1.-, 1.2.1.19, 1.2.1.3 | U71_RS11405 or U71_RS12290 | -
ABUTR: 4-Aminobutyraldehyde:nad[c]+ oxidoreductase | 4-Aminobutanal + Water + Nicotinamide adenine dinucleotide phosphate <=> 4-Aminobutanoate + 2 proton + Nicotinamide adenine dinucleotide phosphate - reduced | cytosol | 1.2.1.3 | U71_RS11405 or U71_RS12290 | -
ASP1DC: Aspartate 1-Decarboxylase | L-aspartate + proton => beta-alanine + Carbon dioxide | cytosol | 4.1.1.11, 4.1.1.15 | 1158473.3.2093.peg | -
BAMPPALDOX: Beta-Aminopropion Aldehyde:NAD+ Oxidoreductase | beta-Aminopropion aldehyde + Water + Nicotinamide adenine dinucleotide => beta-alanine + 2 proton + Nicotinamide adenine dinucleotide - reduced | cytosol | - | U71_RS12290 or U71_RS11405 | -